AGORA2 Sarcina nov ERR171270: Fatty acid oxidation
Organism: Sarcina nov ERR171270
8 reactions and 4 genes.

- Acetyl-CoA + Butanoyl-CoA <-> 3-Oxohexanoyl-CoA + CoA in the cytosol. acetyl-CoA C-acyltransferase (butanoyl-CoA) (r) (EC 2.3.1.16), encoded by ERR171270.contigs.RAST.CDS.3295 or ERR171270.contigs.RAST.CDS.3295. MetaNetX MNXR343.
- Acetyl-CoA + Hexanoyl-CoA (n-C6:0CoA) <-> 3-Oxooctanoyl-CoA + CoA in the cytosol. acetyl-CoA C-acyltransferase (hexanoyl-CoA) (r) (EC 2.3.1.16), encoded by ERR171270.contigs.RAST.CDS.3295. MetaNetX MNXR344.
- Acetyl-CoA + Octanoyl-CoA (n-C8:0CoA) <-> 3-Oxodecanoyl-CoA + CoA in the cytosol. acetyl-CoA C-acyltransferase (octanoyl-CoA) (r) (EC 2.3.1.16), encoded by ERR171270.contigs.RAST.CDS.3295. MetaNetX MNXR345.
- Acetyl-CoA + Decanoyl-CoA (n-C10:0CoA) <-> 3-Oxododecanoyl-CoA + CoA in the cytosol. acetyl-CoA C-acyltransferase (decanoyl-CoA) (r) (EC 2.3.1.16), encoded by ERR171270.contigs.RAST.CDS.3295. MetaNetX MNXR346.
- Acetyl-CoA + Dodecanoyl-CoA (n-C12:0CoA) <-> 3-Oxotetradecanoyl-CoA + CoA in the cytosol. acetyl-CoA C-acyltransferase (dodecanoyl-CoA) (r) (EC 2.3.1.16), encoded by ERR171270.contigs.RAST.CDS.3295. MetaNetX MNXR347.
- Acetyl-CoA + Tetradecanoyl-CoA (n-C14:0CoA) <-> 3-oxopalmitoyl-CoA(4-) + CoA in the cytosol. acetyl-CoA C-acyltransferase (tetradecanoyl-CoA) (r) (EC 2.3.1.16), encoded by ERR171270.contigs.RAST.CDS.3295. MetaNetX MNXR348.
- acyl carrier protein + Acetyl-CoA <-> Acetyl-ACP + CoA in the cytosol. Acetyl Coenzyme A Acp Transacylase (EC 2.3.1.38), encoded by ERR171270.contigs.RAST.CDS.1760 and ERR171270.contigs.RAST.CDS.1755. MetaNetX MNXR35617.
- acyl carrier protein + Malonyl-CoA <-> CoA + Malonyl-[acyl-carrier protein] in the cytosol. Malonyl Coenzyme A-Acp Transacylase (EC 2.3.1.85), encoded by ERR171270.contigs.RAST.CDS.1758. MetaNetX MNXR35619.